One subsystem of Path2Models BMID000000142745, a genome-scale metabolic model of Chlamydia psittaci VS225: 4 reactions and 3 genes.
The model assigns no subsystems; reactions are grouped by the KEGG pathway of their KEGG reaction, so a group may be only a fragment of its pathway. Arrows are two-way because the pipeline did not curate directions.

1. octanoyl-[acp]:sulfur sulfurtransferase, EC 2.8.1.8
   2 5'-deoxyadenosine + 2 L-methionine zwitterion + Lipoyl-[acp] <-> 2 S-adenosyl-L-methionine + 2 a sulfur acceptor + octanoyl-[acyl-carrier protein]  (intracellular)
   Genes: B600_1064

2. protein N6-(octanoyl)lysine:sulfur sulfurtransferase, EC 2.8.1.8
   2 5'-deoxyadenosine + 2 L-methionine zwitterion + a [lipoyl-carrier protein] N6-lipoyl-L-lysine <-> 2 S-adenosyl-L-methionine + Protein N6-(octanoyl)lysine + 2 a sulfur acceptor  (intracellular)
   Genes: B600_1064

3. R07771, EC 2.7.7.63
   AMP + a [lipoyl-carrier protein] N6-lipoyl-L-lysine <-> lipoyl-AMP(1-) + apoprotein  (intracellular)
   Genes: B600_0144 or B600_0414

4. ATP:lipoate adenylyltransferase, EC 2.7.7.63
   H(+) + lipoate + ATP <-> diphosphate(3-) + lipoyl-AMP(1-)  (intracellular)
   Genes: B600_0144 or B600_0414

Subsystem: Lipoic acid metabolism